Reactions with no subsystem in Moraxella catarrhalis RH4
Subsystem of AGORA 1.03 Moraxella catarrhalis RH4, a genome-scale metabolic model of Moraxella catarrhalis RH4. It holds 7 reactions and 27 genes.

- ADP [cytosol] + 4 H+ [extracellular space] + phosphate [cytosol] -> ATP [cytosol] + H2O [cytosol] + 3 H+ [cytosol]. ATP synthase (four protons for one ATP), encoded by 749219.3.peg.377 and 749219.3.peg.378 and 749219.3.peg.379 and 749219.3.peg.380 and 749219.3.peg.381 and 749219.3.peg.382 and 749219.3.peg.384 and 749219.3.peg.385.
- 2 H+ [cytosol] + 0.5 O2 [cytosol] + Ubiquinol-8 [cytosol] -> H2O [cytosol] + 2 H+ [extracellular space] + Ubiquinone-8 [cytosol]. cytochrome oxidase bd (ubiquinol-8: 2 protons), encoded by 749219.3.peg.1352 and 749219.3.peg.1353 and 749219.3.peg.1354.
- 2 H+ [cytosol] + Menaquinol 8 [cytosol] + 0.5 O2 [cytosol] -> H2O [cytosol] + 2 H+ [extracellular space] + Menaquinone 8 [cytosol]. cytochrome oxidase bd (menaquinol-8: 2 protons), encoded by 749219.3.peg.1352 and 749219.3.peg.1353 and 749219.3.peg.1354.
- 0.0030965 10-Formyltetrahydrofolate + 0.0030965 2-Demethylmenaquinone 8 + 0.0030965 5-Methyltetrahydrofolate + 0.0030965 acyl carrier protein + 0.025011 Peptidoglycan polymer (n subunits) + 0.0030965 Adenosylcobalamin + 0.42793 L-alanine + 0.0030965 S-Adenosyl-L-methionine + 0.2467 L-argininium(1+) + 0.20083 L-asparagine + 0.20083 L-aspartate(1-) + 40.1102 ATP + 0.0030965 calcium(2+) + 0.0030965 Chloride + 0.010648 cardiolipin (tetraoctadecanoyl, n-C18:0) + 0.010648 cardiolipin (14-methyl-hexadecanoyl, anteiso-C17) + 0.010648 cardiolipin (15-methyl-hexadecanoyl, iso-C17) + 0.0030965 CoA + 0.0030965 Co2+ + 0.025011 core oligosaccharide lipid A + 0.084104 CTP + 0.0030965 Cu2+ + 0.076146 L-cysteine + 0.018691 dATP + 0.013353 dCTP + 0.013353 dGTP + DNA replication + 0.018691 dTTP + 0.0030965 FAD + 0.0030965 Fe2+ + 0.0030965 Fe3+ + 0.21909 L-glutamine + 0.21909 L-glutamate(1-) + 0.50987 Glycine + 0.0030965 Reduced glutathione + 0.13541 GTP + 35.5403 H2O + 0.079264 L-histidine + 0.2418 L-isoleucine + 0.0030965 potassium + 0.37539 L-leucine + 0.28544 L-lysinium(1+) + 0.1278 L-methionine + 0.0030965 magnesium + 0.0030965 Mn2+ + 0.0030965 Menaquinone 8 + 0.0030965 NAD+ + 0.0030965 NADP+ + 0.010648 phosphatidylethanolamine (dioctadecanoyl, n-C18:0) + 0.010648 Phosphatidylethanolamine (14-methyl-hexadecanoyl, anteiso-C17) + 0.010648 Phosphatidylethanolamine (15-methyl-hexadecanoyl, iso-C17) + 0.010648 Phosphatidylglycerol (dioctadecanoyl, n-C18:0) + 0.010648 Phosphatidylglycerol (14-methyl-hexadecanoyl, anteiso-C17) + 0.010648 Phosphatidylglycerol (15-methyl-hexadecanoyl, iso-C17) + 0.15452 L-phenylalanine + 0.0030965 Protoheme + 0.18435 L-proline + Protein biosynthesis + 0.0030965 Putrescine + 0.0030965 Pyridoxal 5-phosphate + 0.0030965 Ubiquinone-8 + 0.0030965 Riboflavin + RNA transcription + 0.17946 L-serine + 0.0030965 Siroheme + 0.0030965 sulfate + 0.0030965 Spermidine + 0.0030965 5,6,7,8-Tetrahydrofolate + 0.0030965 Thiamine diphosphate + 0.21107 L-threonine + 0.047202 L-tryptophan + 0.12068 L-tyrosine + 0.025011 Undecaprenyl diphosphate + 0.090832 UTP + 0.35223 L-valine + 0.0030965 Zinc -> 0.025011 Peptidoglycan polymer (n-1 subunits) + 40 ADP + 0.0030965 apoprotein + Produced biomass + 0.0030965 Cobinamide + 0.0030965 5,6-Dimethylbenzimidazole + 40 H+ + 39.9969 phosphate + 0.48461 Diphosphate in the cytosol. biomass282, no gene assigned.
- Reduced ferredoxin + NADP+ <-> Oxidized ferredoxin + H+ + NADPH in the cytosol. ferredoxin oxidoreductase, encoded by g.3162.peg.1127 or g.3162.peg.1475.
- Hydrogen [cytosol] + 2 H+ [cytosol] + Ubiquinone-8 [cytosol] -> 2 H+ [extracellular space] + Ubiquinol-8 [cytosol]. hydrogenase (ubiquinone-8: 2 protons), encoded by unknown genes and g.3162.peg.1832 and unknown genes.
- 4.5 H+ [cytosol] + NADH [cytosol] + Ubiquinone-8 [cytosol] -> 3.5 H+ [extracellular space] + NAD+ [cytosol] + Ubiquinol-8 [cytosol]. NADH dehydrogenase (ubiquinone-8 & 3.5 protons) (EC 1.6.5.3), encoded by g.3162.peg.1657 and g.3162.peg.1355 and g.3162.peg.1326 and g.3162.peg.1073 and g.3162.peg.1343 and g.3162.peg.1031 and g.3162.peg.1263 and g.3162.peg.1541 and g.3162.peg.1774 and g.3162.peg.1774 and g.3162.peg.1721 and g.3162.peg.1560 and g.3162.peg.1632 and g.3162.peg.1510.